Nucleotide sugar metabolism in Bacillus cereus LCT BC244
Subsystem of AGORA2 Bacillus cereus LCT BC244, a genome-scale metabolic model of Bacillus cereus LCT BC244, version 2.01. It holds 7 reactions and 11 genes.

1. S-adenosyl-L-methionine:dTDP-3-amino-3,4,6-trideoxy-alpha-D-glucopyranose 3-N,N-dimethyltransferase (ATOGPDMT)
   2 S-Adenosyl-L-methionine + dTDP-3-amino-3,4,6-trideoxy-alpha-D-glucose <-> 2 S-Adenosyl-L-homocysteine + dTDP-alpha-D-desosamine + 2 H+  (cytosol)
   Genes: UWI_RS0118200 or WP_000428847.1

2. S-adenosyl-L-methionine:dTDP-4-oxo-2,6-dideoxy-L-mannose methyltransferase (ODDOMMT)
   S-Adenosyl-L-methionine + dTDP-4-oxo-2,6-dideoxy-L-mannose <-> S-Adenosyl-L-homocysteine + dTDP-3-methyl-4-oxo-2,6-dideoxy-L-glucose + H+  (cytosol)
   Genes: UWI_RS0118200 or WP_000428847.1

3. CDP-3,6-dideoxy-D-glucose 2-epimerase (DDOGE)
   CDP-3,6-dideoxy-D-glucose <-> CDP-3,6-dideoxy-D-mannose  (cytosol)
   Genes: WP_000140134.1 or UWI_RS0122565

4. ADP:glucose-1-phosphate adenylyltransferase (G1PAT)
   ADP + D-Glucose 1-phosphate + H+ <-> ADP alpha-D-glucoside(2-) + phosphate  (cytosol)
   Genes: WP_000108787.1

5. Glucose-1-Phosphate Thymidylyltransferase (G1PTT), EC 2.7.7.24
   dTTP + D-Glucose 1-phosphate + H+ -> dTDP-glucose(2-) + Diphosphate  (cytosol)
   Genes: UWI_RS0118170

6. DTDPglucose 4, 6-Dehydratase (TDPGDH), EC 4.2.1.46
   dTDP-glucose(2-) -> dTDP-4-dehydro-6-deoxy-alpha-D-glucose(2-) + H2O  (cytosol)
   Genes: WP_001024147.1 or UWI_RS0125605 or UWI_RS0118160

7. ATP:D-ribose-5-phosphate 1-phosphotransferase (R5PPT)
   ATP + alpha-D-Ribose 5-phosphate <-> ADP + H+ + D-Ribose 1,5-bisphosphate  (cytosol)
   Genes: WP_000280862.1 or UWI_RS0121890